# Cardiolipin Biosynthesis CL(i-15:0/i-19:0/i-19:0/20:0) (PW613185)

Organism: Bos taurus
Category: Metabolic
Propagated by homology from PW496260

## Description
Cardiolipin (CL) is an important component of the inner mitochondrial membrane where it constitutes about 20% of the total lipid composition. It is essential for the optimal function of numerous enzymes that are involved in mitochondrial energy metabolism (Wikipedia). Cardiolipin biosynthesis occurs mainly in the mitochondria, but there also exists an alternative synthesis route for CDP-diacylglycerol that takes place in the endoplasmic reticulum. This second route may supplement this pathway. All membrane-localized enzymes are coloured dark green in the image. First, dihydroxyacetone phosphate (or glycerone phosphate) from glycolysis is used by the cytosolic enzyme glycerol-3-phosphate dehydrogenase [NAD(+)] to synthesize sn-glycerol 3-phosphate. Second, the mitochondrial outer membrane enzyme glycerol-3-phosphate acyltransferase esterifies an acyl-group to the sn-1 position of sn-glycerol 3-phosphate to form 1-acyl-sn-glycerol 3-phosphate (lysophosphatidic acid or LPA). Third, the enzyme 1-acyl-sn-glycerol-3-phosphate acyltransferase converts LPA into phosphatidic acid (PA or 1,2-diacyl-sn-glycerol 3-phosphate) by esterifying an acyl-group to the sn-2 position of the glycerol backbone. PA is then transferred to the inner mitochondrial membrane to continue cardiolipin synthesis. Fourth, magnesium-dependent phosphatidate cytidylyltransferase catalyzes the conversion of PA into CDP-diacylglycerol. Fifth, CDP-diacylglycerol--glycerol-3-phosphate 3-phosphatidyltransferase synthesizes phosphatidylglycerophosphate (PGP). Sixth, phosphatidylglycerophosphatase and protein-tyrosine phosphatase dephosphorylates PGP to form phosphatidylglycerol (PG). Last, cardiolipin synthase catalyzes the synthesis of cardiolipin by transferring a phosphatidyl group from a second CDP-diacylglycerol to PG. It requires a divalent metal cation cofactor.

## Reactions among these elements
1. Dihydroxyacetone phosphate + NADH => Glycerol 3-phosphate + NAD; enzyme: Glycerol-3-phosphate dehydrogenase [NAD(+)], cytoplasmic (GPD1)
2. Isopentadecanoyl-CoA + Glycerol 3-phosphate => Coenzyme A + LysoPA(i-15:0/0:0); enzyme: Glycerol-3-phosphate acyltransferase

## Proteins
Glycerol-3-phosphate dehydrogenase [NAD(+)], cytoplasmic (GPD1, Q5EA88); Glycerol-3-phosphate dehydrogenase [NAD(+)], cytoplasmic (GPD1, Q2HJE6); Phosphatidate cytidylyltransferase 2 (CDS2, A0JNC1); CDP-diacylglycerol--glycerol-3-phosphate 3-phosphatidyltransferase, mitochondrial (PGS1, Q2KJ28); Glycerol-3-phosphate acyltransferase; 1-Acyl-sn-glycerol-3-phosphate acyltransferase epsilon; Phosphatidylglycerophosphatase and protein-tyrosine phosphatase 1; Cardiolipin synthase

## Genes in the diagram
GPAM, AGPAT4, PTPMT1, CRLS1

## Metabolites
CDP-DG(i-15:0/i-19:0); Coenzyme A; Cytidine monophosphate; Cytidine triphosphate; Dihydroxyacetone phosphate; Glycerol 3-phosphate; Hydrogen Ion; Isononadecanoyl-CoA; Isopentadecanoyl-CoA; LysoPA(i-15:0/0:0); NAD; NADH; PG(16:0/16:0); Phosphate; Pyrophosphate; Water